Organism: Homo sapiens
Category: Metabolic

Summary:
A triglyceride (TG, triacylglycerol, TAG, or triacylglyceride) is an ester derived from glycerol and three fatty acids. Triglycerides are the main constituents of body fat in humans and other animals, as well as vegetable fat. They are also present in the blood to enable the bidirectional transference of adipose fat and blood glucose from the liver, and are a major component of human skin oils. (Wikipedia) De novo biosynthesis of triglycerides is also known as the phosphatidic acid pathway, and it is mainly associated with the liver and adipose tissue. All membrane-localized enzymes are coloured dark green in the image. First, dihydroxyacetone phosphate (or glycerone phosphate) from glycolysis is used by the cytosolic enzyme glycerol-3-phosphate dehydrogenase [NAD(+)] to synthesize sn-glycerol 3-phosphate. Second, the mitochondrial outer membrane enzyme glycerol-3-phosphate acyltransferase esterifies an acyl-group to the sn-1 position of sn-glycerol 3-phosphate to form 1-acyl-sn-glycerol 3-phosphate (lysophosphatidic acid or LPA). The next three steps are localized to the endoplasmic reticulum membrane. The enzyme 1-acyl-sn-glycerol-3-phosphate acyltransferase converts LPA into phosphatidic acid (1,2-diacyl-sn-glycerol 3-phosphate) by esterifying an acyl-group to the sn-2 position of the glycerol backbone. Next, magnesium-dependent phosphatidate phosphatase catalyzes the conversion of phosphatidic acid into diacylglycerol. Last, the enzyme diacylglycerol O-acyltransferase synthesizes triacylglycerol from diacylglycerol and a fatty acyl-CoA.

Reactions and transport:
1. NADH + Dihydroxyacetone phosphate + Hydrogen Ion => NAD + Glycerol 3-phosphate; catalysed by Glycerol-3-phosphate dehydrogenase [NAD(+)], cytoplasmic (GPD1)
2. Oleoyl-CoA + Glycerol 3-phosphate => Coenzyme A + LPA(18:1(9Z)/0:0); catalysed by Glycerol-3-phosphate acyltransferase 1, mitochondrial (GPAM)
3. Osbondoyl-CoA + LPA(18:1(9Z)/0:0) => Coenzyme A + PA(18:1(9Z)/22:5(4Z,7Z,10Z,13Z,16Z)); catalysed by 1-acyl-sn-glycerol-3-phosphate acyltransferase alpha (AGPAT1)
4. Water + PA(18:1(9Z)/22:5(4Z,7Z,10Z,13Z,16Z)) => DG(18:1(9Z)/22:5(4Z,7Z,10Z,13Z,16Z)/0:0) + Phosphate; catalysed by Phosphatidate phosphatase LPIN1 (LPIN1)
5. DG(18:1(9Z)/22:5(4Z,7Z,10Z,13Z,16Z)/0:0) + Meadoyl-CoA => Coenzyme A + TG(18:1(9Z)/22:5(4Z,7Z,10Z,13Z,16Z)/20:3(5Z,8Z,11Z)); catalysed by Diacylglycerol O-acyltransferase 1 (DGAT1)

Linked pathways:
Glycolysis via Dihydroxyacetone phosphate

Proteins:
Glycerol-3-phosphate acyltransferase 1, mitochondrial (GPAM, Q9HCL2); Glycerol-3-phosphate dehydrogenase [NAD(+)], cytoplasmic (GPD1, P21695); 1-acyl-sn-glycerol-3-phosphate acyltransferase alpha (AGPAT1, Q99943); Diacylglycerol O-acyltransferase 1 (DGAT1, O75907); Phosphatidate phosphatase LPIN1 (LPIN1, Q14693)

Metabolites:
Coenzyme A; DG(18:1(9Z)/22:5(4Z,7Z,10Z,13Z,16Z)/0:0); Dihydroxyacetone phosphate; Glycerol 3-phosphate; Hydrogen Ion; LPA(18:1(9Z)/0:0); Meadoyl-CoA; NAD; NADH; Oleoyl-CoA; Osbondoyl-CoA; PA(18:1(9Z)/22:5(4Z,7Z,10Z,13Z,16Z)); Phosphate; TG(18:1(9Z)/22:5(4Z,7Z,10Z,13Z,16Z)/20:3(5Z,8Z,11Z)); Water

References:
PMID 18238778, PMID 21873652, PMID 16214399, PMID 8944226, PMID 24549054, PMID 7772607, PMID 14702039, PMID 17974005

Pathway: De Novo Triacylglycerol Biosynthesis TG(18:1(9Z)/22:5(4Z,7Z,10Z,13Z,16Z)/20:3(5Z,8Z,11Z)) (SMP0022449, PW023324)